One subsystem of cobraModels (diCenzo-GC/S_meliloti_pSymA_swapping), a genome-scale metabolic model of an organism or community that the file does not name: 7 reactions and 16 genes.
The model file names no subsystems; reactions are grouped by the subsystem or pathway that their identifiers have in BiGG, VMH, KEGG or MetaCyc, so a group may be only a fragment of its pathway.

- H+ + H2CO3 <-> H2O + CO2 in the cytosol. Carbonic acid hydro-lyase (EC 4.2.1.1), encoded by (smc04083) or ((smc04083)).
- NADH + 2 H+ + 2 NO <-> NAD + H2O + Nitrous oxide in the cytosol. Nitrous-oxide:(acceptor) oxidoreductase (NO-forming) (EC 1.7.1.14), encoded by Annotated_BL225C.CDS.11704 or Annotated_BL225C.CDS.11703.
- 2 H+ + Carbamate <-> CO2 + NH3 in the cytosol. carbamate hydro-lyase (EC 3.5.1.110, 4.2.1.104), spontaneous (no gene).
- H2O + NO + Oxidized azurin <-> 2 H+ + Nitrite + Reduced azurin in the cytosol. Reduced azurin:oxygen oxidoreductase (EC 1.7.2.1), encoded by Annotated_BL225C.CDS.11690.
- 3 NADH + 5 H+ + Nitrite -> 3 NAD + 2 H2O + NH3 in the cytosol. ammonium-hydroxide:NADP+ oxidoreductase (EC 1.6.6.-, 1.7.1.15, 1.7.1.4), encoded by Annotated_BL225C.CDS.12291 and Annotated_BL225C.CDS.12292 and Annotated_BL225C.CDS.12293.
- 3 NADPH + 5 H+ + Nitrite -> 3 NADP + 2 H2O + NH3 in the cytosol. ammonium-hydroxide:NAD(P)+ oxidoreductase (EC 1.7.1.4), encoded by Annotated_BL225C.CDS.12292 or Annotated_BL225C.CDS.12293.
- 16 H2O + 16 ATP + 8 Reducedferredoxin + N2 -> 6 H+ + 16 Phosphate + 16 ADP + 8 Oxidizedferredoxin + H2 + 2 cpdFixed in the cytosol. nitrogenase (EC 1.18.6.1), encoded by Annotated_BL225C.CDS.11540 and Annotated_BL225C.CDS.11541 and Annotated_BL225C.CDS.11542 and Annotated_BL225C.CDS.11538 and Annotated_BL225C.CDS.11537 and Annotated_BL225C.CDS.11670 and Annotated_BL225C.CDS.11669 and Annotated_BL225C.CDS.11533 and Annotated_BL225C.CDS.11575.

Genes: smc04083, Annotated_BL225C.CDS.12291, Annotated_BL225C.CDS.12292, Annotated_BL225C.CDS.12293, Annotated_BL225C.CDS.11704, Annotated_BL225C.CDS.11703, Annotated_BL225C.CDS.11690, Annotated_BL225C.CDS.11540, Annotated_BL225C.CDS.11541, Annotated_BL225C.CDS.11542, Annotated_BL225C.CDS.11538, Annotated_BL225C.CDS.11537, Annotated_BL225C.CDS.11670, Annotated_BL225C.CDS.11669, Annotated_BL225C.CDS.11533, Annotated_BL225C.CDS.11575

Subsystem: Nitrogen metabolism